Gut microbiome atlas model msp_1035: Purine metabolism
Organism: Mobilibacterium timonense (metagenomic species pangenome msp_1035)
59 reactions.
The model file names no subsystems; reactions are grouped by the subsystem or pathway that their identifiers have in BiGG, VMH, KEGG or MetaCyc, so a group may be only a fragment of its pathway.

- H2O + ATP -> ADP + Phosphate + H+ in the cytosol. ATP phosphohydrolase (protein-secreting) (EC 3.6.1.3, 3.6.1.5, 3.6.1.8, 3.6.1.15, 3.6.3.1, 3.6.3.2, 3.6.3.3, 3.6.3.4, 3.6.3.5, 3.6.3.6, 3.6.3.7, 3.6.3.8, 3.6.3.9, 3.6.3.10, 3.6.3.11, 3.6.3.12, 3.6.3.14, 3.6.3.15, 3.6.3.16, 3.6.3.17, 3.6.3.18, 3.6.3.19, 3.6.3.20, 3.6.3.21, 3.6.3.22, 3.6.3.23, 3.6.3.24, 3.6.3.25, 3.6.3.26, 3.6.3.27, 3.6.3.28, 3.6.3.29, 3.6.3.30, 3.6.3.31, 3.6.3.32, 3.6.3.33, 3.6.3.34, 3.6.3.35, 3.6.3.36, 3.6.3.37, 3.6.3.38, 3.6.3.39, 3.6.3.40, 3.6.3.41, 3.6.3.42, 3.6.3.43, 3.6.3.44, 3.6.3.46, 3.6.3.47, 3.6.3.48, 3.6.3.49, 3.6.3.50, 3.6.3.51, 3.6.3.52, 3.6.3.53, 3.6.4.1, 3.6.4.2, 3.6.4.3, 3.6.4.4, 3.6.4.5, 3.6.4.6, 3.6.4.7, 3.6.4.8, 3.6.4.9, 3.6.4.10, 3.6.4.11, 3.6.1.-), no gene assigned.
- H2O + AppppA -> 2 ADP in the cytosol. P1,P4-Bis(5'-nucleosyl)-tetraphosphate nucleotidebisphosphohydrolase (EC 3.6.1.41), no gene assigned.
- ATP + AMP <-> 2 ADP in the cytosol. ATP:AMP phosphotransferase (EC 2.7.4.3), no gene assigned.
- ATP + CO2 + NH3 <-> ADP + H+ + Carbamoylphosphate in the cytosol. ATP:carbamate phosphotransferase (EC 2.7.2.2), no gene assigned.
- H2O + AMP <-> ribose-5-phosphate + Adenine in the cytosol. AMP phosphoribohydrolase (EC 3.2.2.4), no gene assigned.
- PRPP + Adenine -> PPi + AMP in the cytosol. AMP:pyrophosphate phosphoribosyltransferase (EC 2.4.2.7, 2.4.2.8), no gene assigned.
- H2O + H+ + Adenine -> NH3 + HYXN in the cytosol. Adenine aminohydrolase (EC 3.5.4.2), no gene assigned.
- PRPP + HYXN -> PPi + IMP in the cytosol. IMP:pyrophosphate phosphoribosyltransferase (EC 2.4.2.8), no gene assigned.
- H2O + IMP -> Phosphate + H+ + Inosine in the cytosol. Inosine 5'-monophosphate phosphohydrolase (EC 3.1.3.5, 3.1.3.5), no gene assigned.
- Phosphate + H+ + Inosine <-> HYXN + Ribose 1-phosphate in the cytosol. inosine:orthophosphate ribosyltransferase (EC 2.4.2.1, 2.4.2.15), no gene assigned.
- Phosphate + H+ + Deoxyinosine <-> HYXN + deoxyribose-1-phosphate in the cytosol. Deoxyinosine:orthophosphate ribosyltransferase (EC 2.4.2.1, 2.4.2.4), no gene assigned.
- Phosphate + H+ + Deoxyguanosine <-> Guanine + deoxyribose-1-phosphate in the cytosol. Deoxyguanosine:orthophosphate ribosyltransferase (EC 2.4.2.1, 2.4.2.4), no gene assigned.
- PRPP + Guanine -> PPi + GMP in the cytosol. GMP:pyrophosphate phosphoribosyltransferase (EC 2.4.2.7, 2.4.2.8, 2.4.2.22), no gene assigned.
- ATP + GMP <-> ADP + GDP in the cytosol. ATP:(d)GMP phosphotransferase (EC 2.7.4.8), no gene assigned.
- H2O + GMP -> Phosphate + H+ + Guanosine in the cytosol. Guanosine 5'-monophosphate phosphohydrolase (EC 3.1.3.5, 3.1.3.5), no gene assigned.
- Phosphate + H+ + Guanosine <-> Guanine + Ribose 1-phosphate in the cytosol. guanosine:orthophosphate ribosyltransferase (EC 2.4.2.1, 2.4.2.15), no gene assigned.
- Phosphate + H+ + Adenosine <-> Adenine + Ribose 1-phosphate in the cytosol. Adenosine:orthophosphate ribosyltransferase (EC 2.4.2.1), no gene assigned.
- Phosphate + H+ + Deoxyadenosine <-> Adenine + deoxyribose-1-phosphate in the cytosol. Deoxyadenosine:orthophosphate ribosyltransferase (EC 2.4.2.1, 2.4.2.4), no gene assigned.
- Phosphate + H+ + Xanthosine <-> XAN + Ribose 1-phosphate in the cytosol. Xanthosine:orthophosphate ribosyltransferase (EC 2.4.2.1), no gene assigned.
- PRPP + XAN -> PPi + XMP in the cytosol. XMP:pyrophosphate phosphoribosyltransferase (EC 2.4.2.22, 2.4.2.8), no gene assigned.
- H2O + NAD + IMP <-> NADH + H+ + XMP in the cytosol. IMP:NAD+ oxidoreductase (EC 1.1.1.205), no gene assigned.
- ATP + NH3 + XMP <-> PPi + AMP + H+ + GMP in the cytosol. Xanthosine-5'-phosphate:ammonia ligase (AMP-forming) (EC 6.3.4.1, 6.3.5.2), no gene assigned.
- H2O + ATP + L-Glutamine + XMP -> PPi + AMP + L-Glutamate + H+ + GMP in the cytosol. Xanthosine-5'-phosphate:L-glutamine amido-ligase (AMP-forming) (EC 6.3.5.2), no gene assigned.
- H2O + XMP -> Phosphate + H+ + Xanthosine in the cytosol. Xanthosine 5'-phosphate phosphohydrolase (EC 3.1.3.5, 3.1.3.5), no gene assigned.
- H2O + IMP <-> FAICAR in the cytosol. IMP 1,2-hydrolase (decyclizing) (EC 3.5.4.10), no gene assigned.
- GTP + L-Aspartate + IMP <-> Phosphate + GDP + 2 H+ + Adenylosuccinate in the cytosol. IMP:L-aspartate ligase (GDP-forming) (EC 6.3.4.4), no gene assigned.
- Adenylosuccinate <-> AMP + Fumarate in the cytosol. N6-(1,2-Dicarboxyethyl)AMP AMP-lyase (EC 4.3.2.2), no gene assigned.
- SAICAR <-> Fumarate + AICAR in the cytosol. 1-(5'-Phosphoribosyl)-5-amino-4-(N-succinocarboxamide)-imidazole (EC 4.3.2.2), no gene assigned.
- 10-Formyltetrahydrofolate + AICAR -> Tetrahydrofolate + FAICAR in the cytosol. 10-Formyltetrahydrofolate:5'-phosphoribosyl-5-amino-4- (EC 2.1.2.3), no gene assigned.
- H2O + AMP -> Phosphate + H+ + Adenosine in the cytosol. Adenosine 5'-monophosphate phosphohydrolase (EC 3.1.3.5, 3.1.3.5), no gene assigned.
- H2O + GTP -> PPi + GMP in the cytosol. Guanosine 5'-triphosphate pyrophosphohydrolase (EC 3.6.1.8, 3.6.1.19), no gene assigned.
- ATP + GTP -> AMP + Guanosine 5'-triphosphate,3'-diphosphate in the cytosol. ATP:GTP 3'-pyrophosphotransferase (EC 2.7.6.5), no gene assigned.
- H2O + Guanosine 5'-triphosphate,3'-diphosphate -> Phosphate + H+ + Guanosine 3',5'-bis(diphosphate) in the cytosol. Guanosine 3'-diphosphate 5'-triphosphate 5'-phosphohydrolase (EC 3.6.1.11, 3.6.1.40), no gene assigned.
- GDP + Phosphoenolpyruvate -> Pyruvate + GTP in the cytosol. GTP:pyruvate O2-phosphotransferase (EC 2.7.1.40), no gene assigned.
- H2O + ITP -> PPi + IMP in the cytosol. Inosine 5'-triphosphate pyrophosphohydrolase (EC 3.6.1.8, 3.6.1.19), no gene assigned.
- H2O + ADPribose -> AMP + ribose-5-phosphate in the cytosol. ADPribose ribophosphohydrolase (EC 3.6.1.13), no gene assigned.
- H2O + L-Glutamine + PRPP -> PPi + L-Glutamate + 5-Phosphoribosylamine in the cytosol. 5-Phosphoribosylamine:pyrophosphate phosphoribosyltransferase (EC 2.4.2.14), no gene assigned.
- ATP + Glycine + 5-Phosphoribosylamine -> ADP + Phosphate + H+ + GAR in the cytosol. 5-Phospho-D-ribosylamine:glycine ligase (ADP-forming) (EC 6.3.4.13), no gene assigned.
- 10-Formyltetrahydrofolate + GAR -> H+ + Tetrahydrofolate + N-Formyl-GAR in the cytosol. 10-Formyltetrahydrofolate:5'-phosphoribosylglycinamide (EC 2.1.2.2), no gene assigned.
- H2O + ATP + L-Glutamine + N-Formyl-GAR -> ADP + Phosphate + L-Glutamate + H+ + 5'-Phosphoribosylformylglycinamidine in the cytosol. 5'-Phosphoribosylformylglycinamide:L-glutamine amido-ligase (EC 6.3.5.3), no gene assigned.
- ATP + 5'-Phosphoribosylformylglycinamidine <-> ADP + Phosphate + H+ + AIR in the cytosol. 2-(Formamido)-N1-(5-phosphoribosyl)acetamidine cyclo-ligase (EC 6.3.3.1), no gene assigned.
- H2O + XTP -> PPi + XMP in the cytosol. XTP pyrophosphohydrolase (EC 3.6.1.19), no gene assigned.
- H2O + dITP -> PPi + dIMP in the cytosol. 2'-Deoxyinosine-5'-triphosphate pyrophosphohydrolase (EC 3.6.1.19), no gene assigned.
- H2O + 2',3'-Cyclic AMP -> 3'-AMP in the cytosol. 2',3'-Cyclic AMP 3'-nucleotidohydrolase (EC 3.1.4.16), no gene assigned.
- H2O + 3'-AMP -> Phosphate + H+ + Adenosine in the cytosol. 3'-Adenosine monophosphate phosphohydrolase (EC 3.1.3.6), no gene assigned.
- PRPP + 5-Amino-4-imidazolecarboxyamide -> PPi + AICAR in the cytosol. 1-(5'-Phosphoribosyl)-5-amino-4-imidazolecarboxamide:pyrophosphate (EC 2.4.2.7), no gene assigned.
- ATP + L-Aspartate + 5'-Phosphoribosyl-4-carboxy-5-aminoimidazole -> ADP + Phosphate + 2 H+ + SAICAR in the cytosol. 1-(5-Phosphoribosyl)-5-amino-4-carboxyimidazole:L-aspartate ligase (EC 6.3.2.6), no gene assigned.
- H2O + 2',3'-Cyclic GMP -> Gp in the cytosol. 2',3'-Cyclic GMP 3'-nucleotidohydrolase (EC 3.1.4.16), no gene assigned.
- H2O + Gp -> Phosphate + H+ + Guanosine in the cytosol. Guanosine 3'-phosphate phosphohydrolase (EC 3.1.3.6), no gene assigned.
- 5'-Phosphoribosyl-4-carboxy-5-aminoimidazole -> H+ + 5-phosphoribosyl-5-carboxyaminoimidazole in the cytosol. 5-carboxyamino-1-(5-phospho-D-ribosyl)imidazole carboxymutase (EC 5.4.99.18), no gene assigned.
- GDP + trdrd -> H2O + dGDP + trdox in the cytosol. Ribonucleotide reductase: GDP (EC 1.17.4.1), no gene assigned.
- Phosphoenolpyruvate + dGDP -> Pyruvate + dGTP in the cytosol. dATP:pyruvate O2-phosphotransferase (EC 2.7.1.40), no gene assigned.
- H2O + dGTP -> PPi + dGMP in the cytosol. 2'-Deoxyguanosine 5'-triphosphate pyrophosphohydrolase (EC 3.6.1.19), no gene assigned.
- H2O + dGMP -> Phosphate + H+ + Deoxyguanosine in the cytosol. 2'-Deoxyguanosine 5'-monophosphate phosphohydrolase (EC 3.1.3.5, 3.1.3.5), no gene assigned.
- H+ + Deoxyguanosine + Triphosphate -> H2O + dGTP in the cytosol. dGTP triphosphohydrolase (EC 3.1.5.1), no gene assigned.
- ATP + dGMP <-> ADP + dGDP in the cytosol. ATP:(d)GMP phosphotransferase (EC 2.7.4.12, 2.7.4.8), no gene assigned.
- GTP + trdrd -> H2O + dGTP + trdox in the cytosol. Ribonucleotide reductase: GTP (EC 1.17.4.2), no gene assigned.
- NADH + H+ + Oxalurate -> NAD + Ureidoglycolate in the cytosol. (S)-Ureidoglycolate:NAD+ oxidoreductase (EC 1.1.1.154), no gene assigned.
- NADP + Ureidoglycolate <-> NADPH + H+ + Oxalurate in the cytosol. (S)-Ureidoglycolate:NADP+ oxidoreductase (EC 1.1.1.154), no gene assigned.